Cardiolipin Biosynthesis CL(14:0/18:1(11Z)/22:1(13Z)/22:1(13Z)) (SMP0096857, PW097880)

Organism: Drosophila melanogaster
Category: Metabolite Pathway / Metabolic

Summary:
Cardiolipin (CL) is an important component of the inner mitochondrial membrane where it constitutes about 20% of the total lipid composition. It is essential for the optimal function of numerous enzymes that are involved in mitochondrial energy metabolism (Wikipedia). Cardiolipin biosynthesis occurs mainly in the mitochondria, but there also exists an alternative synthesis route for CDP-diacylglycerol that takes place in the endoplasmic reticulum. This second route may supplement this pathway. All membrane-localized enzymes are coloured dark green in the image. First, dihydroxyacetone phosphate (or glycerone phosphate) from glycolysis is used by the cytosolic enzyme glycerol-3-phosphate dehydrogenase [NAD(+)] to synthesize sn-glycerol 3-phosphate. Second, the mitochondrial outer membrane enzyme glycerol-3-phosphate acyltransferase esterifies an acyl-group to the sn-1 position of sn-glycerol 3-phosphate to form 1-acyl-sn-glycerol 3-phosphate (lysophosphatidic acid or LPA). Third, the enzyme 1-acyl-sn-glycerol-3-phosphate acyltransferase converts LPA into phosphatidic acid (PA or 1,2-diacyl-sn-glycerol 3-phosphate) by esterifying an acyl-group to the sn-2 position of the glycerol backbone. PA is then transferred to the inner mitochondrial membrane to continue cardiolipin synthesis. Fourth, magnesium-dependent phosphatidate cytidylyltransferase catalyzes the conversion of PA into CDP-diacylglycerol. Fifth, CDP-diacylglycerol--glycerol-3-phosphate 3-phosphatidyltransferase synthesizes phosphatidylglycerophosphate (PGP). Sixth, phosphatidylglycerophosphatase and protein-tyrosine phosphatase dephosphorylates PGP to form phosphatidylglycerol (PG). Last, cardiolipin synthase catalyzes the synthesis of cardiolipin by transferring a phosphatidyl group from a second CDP-diacylglycerol to PG. It requires a divalent metal cation cofactor.

Proteins:
Phosphatidate cytidylyltransferase (CdsA-RA, B6IDT4); BcDNA.GH07066 (mino, Q9Y137); 1-acyl-sn-glycerol-3-phosphate acyltransferase (Agpat1, Q9VYJ4); Glycerol-3-phosphate dehydrogenase [NAD(+)], cytoplasmic (Gpdh, Q9VML0); CDP-diacylglycerol--glycerol-3-phosphate 3-phosphatidyltransferase (PL D, Q9VE36); Phosphatidylglycerophosphatase and protein-tyrosine phosphatase 1 (PTPMT1, Q9VCI6); Probable cardiolipin synthase (CMP-forming) (CLS, Q9VBN4)

Metabolites:
CDP-DG(14:0/18:1(11Z)); CDP-DG(22:1(13Z)/22:1(13Z)); CL(14:0/18:1(11Z)/22:1(13Z)/22:1(13Z)); Coenzyme A; Cytidine monophosphate; Cytidine triphosphate; Dihydroxyacetone phosphate; Glycerol 3-phosphate; Hydrogen Ion; LPA(14:0/0:0); NAD; NADH; PA(14:0/18:1(11Z)); PG(14:0/18:1(11Z)); PGP(14:0/18:1(11Z)); Phosphate; Pyrophosphate; Tetradecanoyl-CoA; Water; cis-Vaccenoyl-CoA

Reactions:
1. NADH + Dihydroxyacetone phosphate + Hydrogen Ion => NAD + Glycerol 3-phosphate; enzyme: Glycerol-3-phosphate dehydrogenase [NAD(+)], cytoplasmic (Gpdh)
2. Tetradecanoyl-CoA + Glycerol 3-phosphate => Coenzyme A + LPA(14:0/0:0); enzyme: BcDNA.GH07066 (mino)
3. LPA(14:0/0:0) + cis-Vaccenoyl-CoA => Coenzyme A + PA(14:0/18:1(11Z)); enzyme: 1-acyl-sn-glycerol-3-phosphate acyltransferase (Agpat1)
4. Transport: PA(14:0/18:1(11Z)) [Mitochondrial Outer Membrane] => PA(14:0/18:1(11Z)) [Mitochondrial Inner Membrane]
5. Cytidine triphosphate + PA(14:0/18:1(11Z)) => CDP-DG(14:0/18:1(11Z)) + Pyrophosphate; enzyme: Phosphatidate cytidylyltransferase (CdsA-RA); EC 2.7.7.41
6. CDP-DG(14:0/18:1(11Z)) + Glycerol 3-phosphate => Cytidine monophosphate + PGP(14:0/18:1(11Z)); enzyme: CDP-diacylglycerol--glycerol-3-phosphate 3-phosphatidyltransferase (PL D); EC 2.7.8.5
7. Water + PGP(14:0/18:1(11Z)) => Phosphate + PG(14:0/18:1(11Z)); enzyme: Phosphatidylglycerophosphatase and protein-tyrosine phosphatase 1 (PTPMT1)
8. CDP-DG(22:1(13Z)/22:1(13Z)) + PG(14:0/18:1(11Z)) => Cytidine monophosphate + CL(14:0/18:1(11Z)/22:1(13Z)/22:1(13Z)); enzyme: Probable cardiolipin synthase (CMP-forming) (CLS)

Linked pathways:
Glycolysis via Dihydroxyacetone phosphate

References:
PMID 21676256, PMID 22409430, PMID 21985965, PMID 10731132, PMID 12537568, PMID 12537572